L-cysteine biosynthesis I in an organism or community that the file does not name
Subsystem of GCA_029023865.1 (dienerlab/2026_strain_course), a genome-scale metabolic model of an organism or community that the file does not name. It holds 5 reactions and 4 genes.

1. O3-acetyl-L-serine:hydrogen-sulfide 2-amino-2-carboxyethyltransferase (rxn00649_c0), EC 2.5.1.47
   H2S + O-Acetyl-L-serine => Acetate + L-Cysteine  (cytosol)
   Genes: CP118969_1_1745 or CP118969_1_1974

2. O3-Acetyl-L-serine acetate-lyase (adding hydrogen sulfide) (rxn02246_c0), EC 2.5.1.47
   O-Acetyl-L-serine + H2S2O3 <=> H+ + Acetate + S-sulfocysteine  (cytosol)
   Genes: CP118969_1_1745 or CP118969_1_1974

3. cysteine synthase (Selenide) (rxn09886_c0), EC 2.5.1.47
   O-Acetyl-L-serine + Selenide <=> H+ + Acetate + L-Selenocysteine  (cytosol)
   Genes: CP118969_1_1745 or CP118969_1_1974

4. O3-Acetyl-L-serine acetate-lyase (adding hydrogen sulfide) (rxn02571_c0), EC 2.5.1.47
   O-Acetyl-L-serine + Selenide => H+ + Acetate + Selenocysteine  (cytosol)
   Genes: CP118969_1_1745 or CP118969_1_1974

5. O3-acetyl-L-serine:thiosulfate 2-amino-2-carboxyethyltransferase (reducing, L-cysteine-forming) (rxn05733_c0), EC 2.5.1.49
   O-Acetyl-L-serine + H2S2O3 + trdrd => H+ + Acetate + L-Cysteine + trdox + Sulfite  (cytosol)
   Genes: CP118969_1_1745 or CP118969_1_1746 or CP118969_1_1974 or CP118969_1_72

Genes: CP118969_1_1745, CP118969_1_1974, CP118969_1_1746, CP118969_1_72